AGORA2 Streptococcus agalactiae CCUG 37741: Bile acid metabolism
Organism: Streptococcus agalactiae CCUG 37741
3 reactions and 7 genes.

1. Glycodeoxycholate hydrolysis by bile salt hydrolase (EC 3.5.1.24)
   Glycodeoxycholic Acid + H2O → deoxycholic acid + Glycine + H+  (extracellular space)
   Genes: QOR44_RS09060 or WP_001866146.1 or QOR44_RS00735 or WP_001254339.1 or SAG0064_RS111180 or SAG0064_RS121270

2. rxn03289
   3alpha,7alpha,12alpha,24-Tetrahydroxy-5beta-cholestanoyl-CoA + NAD+ ⇌ 3alpha,7alpha,12alpha-trihydroxy-24-oxo-5beta-cholestan-26-oyl-CoA(4-) + H+ + NADH  (cytosol)
   Genes: SAG0064_RS113790

3. Taurodeoxycholate hydrolysis by bile salt hydrolase (EC 3.5.1.24)
   H2O + Taurodeoxycholic acid → deoxycholic acid + Taurine  (extracellular space)
   Genes: QOR44_RS09060 or WP_001866146.1 or QOR44_RS00735 or WP_001254339.1 or SAG0064_RS111180 or SAG0064_RS121270